One subsystem of Lactobacillus shenzhenensis LY-73 (Tjmoutinho/Lactobacillus), a genome-scale metabolic model of Schleiferilactobacillus shenzhenensis: 4 reactions and 4 genes.
The model file names no subsystems; reactions are grouped by the subsystem or pathway that their identifiers have in BiGG, VMH, KEGG or MetaCyc, so a group may be only a fragment of its pathway.

1. dTDPglucose 4,6-hydro-lyase, EC 4.2.1.46
   dTDPglucose → H2O + dTDP-4-oxo-6-deoxy-D-glucose  (cytosol)
   Genes: 1231336_._3_._peg_._1415

2. 1D-myo-Inositol 3-phosphate phosphohydrolase, EC 3.1.3.25
   H2O + Inositol 3-phosphate → Phosphate + L-Inositol  (cytosol)
   Genes: 1231336_._3_._peg_._173

3. ATP:streptomycin 6-phosphotransferase, EC 2.7.1.72
   ATP + Streptomycin ⇌ ADP + Streptomycin 6-phosphate  (cytosol)
   Genes: 1231336_._3_._peg_._284

4. ATP:D-glucose 6-phosphotransferase, EC 2.7.1.1, 2.7.1.2
   ATP + D-Glucose ⇌ ADP + H+ + D-glucose-6-phosphate  (cytosol)
   Genes: 1231336_._3_._peg_._1178

Genes: 1231336_._3_._peg_._1415, 1231336_._3_._peg_._173, 1231336_._3_._peg_._284, 1231336_._3_._peg_._1178

Subsystem: Streptomycin biosynthesis